ViNE (diCenzo-GC/ViNE_Reconstruction): glycerol degradation I
Organism: an organism or community that the file does not name
4 reactions and 14 genes.

- Leave_GLYCEROL-3P[H] + Leave_Quinones[H] → Leave_DIHYDROXY-ACETONE-PHOSPHATE[H] + Leave_Reduced-Quinones[H] in the H. sn-glycerol 3-phosphate:ubiquinone-8 oxidoreductase, encoded by Leave_MtrunA17Chr5g0428311 or Leave_MtrunA17Chr7g0226541 or Leave_MtrunA17Chr6g0458181 or Leave_MtrunA17Chr7g0257111 or Leave_MtrunA17Chr4g0020581.
- Leave_GLYCEROL-3P[M] + Leave_Quinones[M] → Leave_DIHYDROXY-ACETONE-PHOSPHATE[M] + Leave_Reduced-Quinones[M] in the M. sn-glycerol 3-phosphate:ubiquinone-8 oxidoreductase, encoded by Leave_MtrunA17Chr7g0226541 or Leave_MtrunA17Chr1g0199221 or Leave_MtrunA17Chr1g0171471 or Leave_MtrunA17Chr7g0257111 or Leave_MtrunA17Chr4g0020581.
- Root_GLYCEROL-3P[H] + Root_Quinones[H] → Root_DIHYDROXY-ACETONE-PHOSPHATE[H] + Root_Reduced-Quinones[H] in the H. sn-glycerol 3-phosphate:ubiquinone-8 oxidoreductase, encoded by Root_MtrunA17Chr5g0428311 or Root_MtrunA17Chr7g0226541 or Root_MtrunA17Chr6g0458181 or Root_MtrunA17Chr7g0257111 or Root_MtrunA17Chr4g0020581.
- Root_GLYCEROL-3P[M] + Root_Quinones[M] → Root_DIHYDROXY-ACETONE-PHOSPHATE[M] + Root_Reduced-Quinones[M] in the M. sn-glycerol 3-phosphate:ubiquinone-8 oxidoreductase, encoded by Root_MtrunA17Chr7g0226541 or Root_MtrunA17Chr1g0199221 or Root_MtrunA17Chr1g0171471 or Root_MtrunA17Chr7g0257111 or Root_MtrunA17Chr4g0020581.

Genes: Leave_MtrunA17Chr5g0428311, Leave_MtrunA17Chr7g0226541, Leave_MtrunA17Chr6g0458181, Leave_MtrunA17Chr7g0257111, Leave_MtrunA17Chr4g0020581, Leave_MtrunA17Chr1g0199221, Leave_MtrunA17Chr1g0171471, Root_MtrunA17Chr5g0428311, Root_MtrunA17Chr7g0226541, Root_MtrunA17Chr6g0458181, Root_MtrunA17Chr7g0257111, Root_MtrunA17Chr4g0020581, Root_MtrunA17Chr1g0199221, Root_MtrunA17Chr1g0171471